# Fatty acid metabolism - Bacillus aerius
KEGG pathway baei01212
Organism: Bacillus aerius (Prokaryotes > Bacteria > Bacilli > Bacillus)
The steps and any description are KEGG's general ones. This genome's genes are matched to them by orthology.
Class: Pathway map

[Fatty acid biosynthesis, elongation (module M00083, complete in this genome)]
1. Acetyl-[acyl-carrier protein] + Malonyl-[acyl-carrier protein] => Acetoacetyl-[acp]. Acetyl-[acyl-carrier protein] + Malonyl-[acyl-carrier protein] <=> Acetoacetyl-[acp] + CO2 + Acyl-carrier protein (R04355, EC 2.3.1.179). Catalysed by 3-oxoacyl-[acyl-carrier-protein] synthase II: fabF (RE735_13945).
2. Acetoacetyl-[acp] => (3R)-3-Hydroxybutanoyl-[acyl-carrier protein]. (3R)-3-Hydroxybutanoyl-[acyl-carrier protein] + NADP+ <=> Acetoacetyl-[acp] + NADPH + H+ (R04533, EC 1.1.1.100). Catalysed by 3-oxoacyl-[acyl-carrier protein] reductase: RE735_06515, RE735_11370, fabG (RE735_11885), RE735_12945.
3. (3R)-3-Hydroxybutanoyl-[acyl-carrier protein] => But-2-enoyl-[acyl-carrier protein]. (3R)-3-Hydroxybutanoyl-[acyl-carrier protein] <=> But-2-enoyl-[acyl-carrier protein] + H2O (R04428, EC 4.2.1.59). Catalysed by 3-hydroxyacyl-[acyl-carrier-protein] dehydratase: fabZ (RE735_02755).
4. But-2-enoyl-[acyl-carrier protein] => Butyryl-[acp]. Butyryl-[acp] + NAD+ <=> But-2-enoyl-[acyl-carrier protein] + NADH + H+ (R04429, EC 1.3.1.9). Catalysed by enoyl-[acyl-carrier protein] reductase I: fabI (RE735_13740). Alternatively: Butyryl-[acp] + NADP+ <=> But-2-enoyl-[acyl-carrier protein] + NADPH + H+ (R04430, EC 1.3.1.10, 1.3.1.104). Catalysed by enoyl-[acyl-carrier protein] reductase I: fabI; enoyl-[acyl-carrier protein] reductase III: fabL (RE735_15245).
5. Butyryl-[acp] + Malonyl-[acyl-carrier protein] => 3-Oxohexanoyl-[acp]. Butyryl-[acp] + Malonyl-[acyl-carrier protein] <=> 3-Oxohexanoyl-[acp] + CO2 + Acyl-carrier protein (R04952, EC 2.3.1.179). Catalysed by 3-oxoacyl-[acyl-carrier-protein] synthase II: fabF.
6. 3-Oxohexanoyl-[acp] => (3R)-3-Hydroxyhexanoyl-[acyl-carrier protein]. (3R)-3-Hydroxyhexanoyl-[acyl-carrier protein] + NADP+ <=> 3-Oxohexanoyl-[acp] + NADPH + H+ (R04953, EC 1.1.1.100). Catalysed by 3-oxoacyl-[acyl-carrier protein] reductase: RE735_06515, RE735_11370, fabG, RE735_12945.
7. (3R)-3-Hydroxyhexanoyl-[acyl-carrier protein] => trans-Hex-2-enoyl-[acp]. (3R)-3-Hydroxyhexanoyl-[acyl-carrier protein] <=> trans-Hex-2-enoyl-[acp] + H2O (R04954, EC 4.2.1.59). Catalysed by 3-hydroxyacyl-[acyl-carrier-protein] dehydratase: fabZ.
8. trans-Hex-2-enoyl-[acp] => Hexanoyl-[acp]. Hexanoyl-[acp] + NAD+ <=> trans-Hex-2-enoyl-[acp] + NADH + H+ (R04955, EC 1.3.1.9). Catalysed by enoyl-[acyl-carrier protein] reductase I: fabI. Alternatively: Hexanoyl-[acp] + NADP+ <=> trans-Hex-2-enoyl-[acp] + NADPH + H+ (R04956, EC 1.3.1.10, 1.3.1.104). Catalysed by enoyl-[acyl-carrier protein] reductase I: fabI; enoyl-[acyl-carrier protein] reductase III: fabL.
9. Hexanoyl-[acp] + Malonyl-[acyl-carrier protein] => 3-Oxooctanoyl-[acp]. Hexanoyl-[acp] + Malonyl-[acyl-carrier protein] <=> 3-Oxooctanoyl-[acp] + CO2 + Acyl-carrier protein (R04957, EC 2.3.1.179). Catalysed by 3-oxoacyl-[acyl-carrier-protein] synthase II: fabF.
10. 3-Oxooctanoyl-[acp] => (3R)-3-Hydroxyoctanoyl-[acyl-carrier protein]. (3R)-3-Hydroxyoctanoyl-[acyl-carrier protein] + NADP+ <=> 3-Oxooctanoyl-[acp] + NADPH + H+ (R04536, EC 1.1.1.100). Catalysed by 3-oxoacyl-[acyl-carrier protein] reductase: RE735_06515, RE735_11370, fabG, RE735_12945.
11. (3R)-3-Hydroxyoctanoyl-[acyl-carrier protein] => trans-Oct-2-enoyl-[acp]. (3R)-3-Hydroxyoctanoyl-[acyl-carrier protein] <=> trans-Oct-2-enoyl-[acp] + H2O (R04537, EC 4.2.1.59). Catalysed by 3-hydroxyacyl-[acyl-carrier-protein] dehydratase: fabZ.
12. trans-Oct-2-enoyl-[acp] => Octanoyl-[acp]. Octanoyl-[acp] + NAD+ <=> trans-Oct-2-enoyl-[acp] + NADH + H+ (R04958, EC 1.3.1.9). Catalysed by enoyl-[acyl-carrier protein] reductase I: fabI. Alternatively: Octanoyl-[acp] + NADP+ <=> trans-Oct-2-enoyl-[acp] + NADPH + H+ (R04959, EC 1.3.1.10, 1.3.1.104). Catalysed by enoyl-[acyl-carrier protein] reductase I: fabI; enoyl-[acyl-carrier protein] reductase III: fabL.
13. Octanoyl-[acp] + Malonyl-[acyl-carrier protein] => 3-Oxodecanoyl-[acp]. Octanoyl-[acp] + Malonyl-[acyl-carrier protein] <=> 3-Oxodecanoyl-[acp] + CO2 + Acyl-carrier protein (R04960, EC 2.3.1.179). Catalysed by 3-oxoacyl-[acyl-carrier-protein] synthase II: fabF.
14. 3-Oxodecanoyl-[acp] => (3R)-3-Hydroxydecanoyl-[acyl-carrier protein]. (3R)-3-Hydroxydecanoyl-[acyl-carrier protein] + NADP+ <=> 3-Oxodecanoyl-[acp] + NADPH (R04534, EC 1.1.1.100). Catalysed by 3-oxoacyl-[acyl-carrier protein] reductase: RE735_06515, RE735_11370, fabG, RE735_12945.
15. (3R)-3-Hydroxydecanoyl-[acyl-carrier protein] => trans-Dec-2-enoyl-[acp]. (3R)-3-Hydroxydecanoyl-[acyl-carrier protein] <=> trans-Dec-2-enoyl-[acp] + H2O (R04535, EC 4.2.1.59). Catalysed by 3-hydroxyacyl-[acyl-carrier-protein] dehydratase: fabZ.
16. trans-Dec-2-enoyl-[acp] => Decanoyl-[acp]. Decanoyl-[acp] + NAD+ <=> trans-Dec-2-enoyl-[acp] + NADH + H+ (R04961, EC 1.3.1.9). Catalysed by enoyl-[acyl-carrier protein] reductase I: fabI. Alternatively: Decanoyl-[acp] + NADP+ <=> trans-Dec-2-enoyl-[acp] + NADPH + H+ (R04962, EC 1.3.1.10, 1.3.1.104). Catalysed by enoyl-[acyl-carrier protein] reductase I: fabI; enoyl-[acyl-carrier protein] reductase III: fabL.
17. Decanoyl-[acp] + Malonyl-[acyl-carrier protein] => 3-Oxododecanoyl-[acp]. Decanoyl-[acp] + Malonyl-[acyl-carrier protein] <=> 3-Oxododecanoyl-[acp] + CO2 + Acyl-carrier protein (R04963, EC 2.3.1.179). Catalysed by 3-oxoacyl-[acyl-carrier-protein] synthase II: fabF.
18. 3-Oxododecanoyl-[acp] => (3R)-3-Hydroxydodecanoyl-[acyl-carrier protein]. (3R)-3-Hydroxydodecanoyl-[acyl-carrier protein] + NADP+ <=> 3-Oxododecanoyl-[acp] + NADPH + H+ (R04964, EC 1.1.1.100). Catalysed by 3-oxoacyl-[acyl-carrier protein] reductase: RE735_06515, RE735_11370, fabG, RE735_12945.
19. (3R)-3-Hydroxydodecanoyl-[acyl-carrier protein] => trans-Dodec-2-enoyl-[acp]. (3R)-3-Hydroxydodecanoyl-[acyl-carrier protein] <=> trans-Dodec-2-enoyl-[acp] + H2O (R04965, EC 4.2.1.59). Catalysed by 3-hydroxyacyl-[acyl-carrier-protein] dehydratase: fabZ.
20. trans-Dodec-2-enoyl-[acp] => Dodecanoyl-[acyl-carrier protein]. Dodecanoyl-[acyl-carrier protein] + NAD+ <=> trans-Dodec-2-enoyl-[acp] + NADH + H+ (R04724, EC 1.3.1.9). Catalysed by enoyl-[acyl-carrier protein] reductase I: fabI. Alternatively: Dodecanoyl-[acyl-carrier protein] + NADP+ <=> trans-Dodec-2-enoyl-[acp] + NADPH + H+ (R04725, EC 1.3.1.10, 1.3.1.104). Catalysed by enoyl-[acyl-carrier protein] reductase I: fabI; enoyl-[acyl-carrier protein] reductase III: fabL.
21. Dodecanoyl-[acyl-carrier protein] + Malonyl-[acyl-carrier protein] => 3-Oxotetradecanoyl-[acp]. Dodecanoyl-[acyl-carrier protein] + Malonyl-[acyl-carrier protein] <=> 3-Oxotetradecanoyl-[acp] + CO2 + Acyl-carrier protein (R04726, EC 2.3.1.179). Catalysed by 3-oxoacyl-[acyl-carrier-protein] synthase II: fabF.
22. 3-Oxotetradecanoyl-[acp] => (3R)-3-Hydroxytetradecanoyl-[acyl-carrier protein]. (3R)-3-Hydroxytetradecanoyl-[acyl-carrier protein] + NADP+ <=> 3-Oxotetradecanoyl-[acp] + NADPH + H+ (R04566, EC 1.1.1.100). Catalysed by 3-oxoacyl-[acyl-carrier protein] reductase: RE735_06515, RE735_11370, fabG, RE735_12945.
23. (3R)-3-Hydroxytetradecanoyl-[acyl-carrier protein] => trans-Tetradec-2-enoyl-[acp]. (3R)-3-Hydroxytetradecanoyl-[acyl-carrier protein] <=> trans-Tetradec-2-enoyl-[acp] + H2O (R04568, EC 4.2.1.59). Catalysed by 3-hydroxyacyl-[acyl-carrier-protein] dehydratase: fabZ.
24. trans-Tetradec-2-enoyl-[acp] => Tetradecanoyl-[acp]. Tetradecanoyl-[acp] + NAD+ <=> trans-Tetradec-2-enoyl-[acp] + NADH + H+ (R04966, EC 1.3.1.9). Catalysed by enoyl-[acyl-carrier protein] reductase I: fabI. Alternatively: Tetradecanoyl-[acp] + NADP+ <=> trans-Tetradec-2-enoyl-[acp] + NADPH + H+ (R04967, EC 1.3.1.10, 1.3.1.104). Catalysed by enoyl-[acyl-carrier protein] reductase I: fabI; enoyl-[acyl-carrier protein] reductase III: fabL.
25. Tetradecanoyl-[acp] + Malonyl-[acyl-carrier protein] => 3-Oxohexadecanoyl-[acp]. Tetradecanoyl-[acp] + Malonyl-[acyl-carrier protein] <=> 3-Oxohexadecanoyl-[acp] + CO2 + Acyl-carrier protein (R04968, EC 2.3.1.179). Catalysed by 3-oxoacyl-[acyl-carrier-protein] synthase II: fabF.
26. 3-Oxohexadecanoyl-[acp] => (3R)-3-Hydroxypalmitoyl-[acyl-carrier protein]. (3R)-3-Hydroxypalmitoyl-[acyl-carrier protein] + NADP+ <=> 3-Oxohexadecanoyl-[acp] + NADPH + H+ (R04543, EC 1.1.1.100). Catalysed by 3-oxoacyl-[acyl-carrier protein] reductase: RE735_06515, RE735_11370, fabG, RE735_12945.
27. (3R)-3-Hydroxypalmitoyl-[acyl-carrier protein] => trans-Hexadec-2-enoyl-[acp]. (3R)-3-Hydroxypalmitoyl-[acyl-carrier protein] <=> trans-Hexadec-2-enoyl-[acp] + H2O (R04544, EC 4.2.1.59). Catalysed by 3-hydroxyacyl-[acyl-carrier-protein] dehydratase: fabZ.
28. trans-Hexadec-2-enoyl-[acp] => Hexadecanoyl-[acp]. Hexadecanoyl-[acp] + NAD+ <=> trans-Hexadec-2-enoyl-[acp] + NADH + H+ (R04969, EC 1.3.1.9). Catalysed by enoyl-[acyl-carrier protein] reductase I: fabI. Alternatively: Hexadecanoyl-[acp] + NADP+ <=> trans-Hexadec-2-enoyl-[acp] + NADPH + H+ (R04970, EC 1.3.1.10, 1.3.1.104). Catalysed by enoyl-[acyl-carrier protein] reductase I: fabI; enoyl-[acyl-carrier protein] reductase III: fabL.

[Fatty acid biosynthesis, initiation (module M00082, complete in this genome)]
1. Acetyl-CoA => Malonyl-CoA. ATP + Acetyl-CoA + HCO3- <=> ADP + Orthophosphate + Malonyl-CoA (R00742, EC 6.4.1.2). Catalysed by acetyl-CoA carboxylase, biotin carboxylase subunit: accC (RE735_08875), RE735_10720; acetyl-CoA carboxylase carboxyl transferase subunit alpha: accA (RE735_06570); acetyl-CoA carboxylase carboxyl transferase subunit beta: accD (RE735_06565); acetyl-CoA carboxylase biotin carboxyl carrier protein: accB (RE735_08870), RE735_10725.
2. Malonyl-CoA => Malonyl-[acyl-carrier protein]. Malonyl-CoA + Acyl-carrier protein <=> CoA + Malonyl-[acyl-carrier protein] (R01626, EC 2.3.1.39). Catalysed by [acyl-carrier-protein] S-malonyltransferase: fabD (RE735_11890).
3. From the substrate of step 1: Acetyl-CoA => Acetyl-[acyl-carrier protein]. Reaction R01624. No gene is listed for this step.
4. Acetyl-[acyl-carrier protein] + Malonyl-[acyl-carrier protein] => Acetoacetyl-[acp]. Reaction R04355 (fabF), as in step 1 of module M00083.
Alternative to steps 3-4: Acetyl-CoA + Malonyl-[acyl-carrier protein] => Acetoacetyl-[acp]. Acetyl-CoA + Malonyl-[acyl-carrier protein] <=> Acetoacetyl-[acp] + CoA + CO2 (R10707, EC 2.3.1.180). Catalysed by 3-oxoacyl-[acyl-carrier-protein] synthase III: RE735_13950.

[beta-Oxidation (module M00087, partly present)]
1. Palmitoyl-CoA => trans-Hexadec-2-enoyl-CoA. Reaction R01279. No gene is listed for this step.
2. trans-Hexadec-2-enoyl-CoA <=> (S)-3-Hydroxyhexadecanoyl-CoA. (S)-3-Hydroxyhexadecanoyl-CoA <=> trans-Hexadec-2-enoyl-CoA + H2O (R04738, EC 4.2.1.17). Catalysed by enoyl-CoA hydratase: RE735_06820.
3. (S)-3-Hydroxyhexadecanoyl-CoA <=> 3-Oxopalmitoyl-CoA. (S)-3-Hydroxyhexadecanoyl-CoA + NAD+ <=> 3-Oxopalmitoyl-CoA + NADH + H+ (R04737, EC 1.1.1.35). Catalysed by 3-hydroxyacyl-CoA dehydrogenase: RE735_04235.
4. 3-Oxopalmitoyl-CoA <=> Tetradecanoyl-CoA + Acetyl-CoA. Tetradecanoyl-CoA + Acetyl-CoA <=> CoA + 3-Oxopalmitoyl-CoA (R03991, EC 2.3.1.16). Catalysed by acetyl-CoA acyltransferase: RE735_04240.
5. Tetradecanoyl-CoA => trans-Tetradec-2-enoyl-CoA. Reaction R03990. No gene is listed for this step.
6. trans-Tetradec-2-enoyl-CoA <=> (S)-3-Hydroxytetradecanoyl-CoA. (S)-3-Hydroxytetradecanoyl-CoA <=> trans-Tetradec-2-enoyl-CoA + H2O (R04740, EC 4.2.1.17). Catalysed by enoyl-CoA hydratase: RE735_06820.
7. (S)-3-Hydroxytetradecanoyl-CoA <=> 3-Oxotetradecanoyl-CoA. (S)-3-Hydroxytetradecanoyl-CoA + NAD+ <=> 3-Oxotetradecanoyl-CoA + NADH (R04739, EC 1.1.1.35). Catalysed by 3-hydroxyacyl-CoA dehydrogenase: RE735_04235.
8. 3-Oxotetradecanoyl-CoA <=> Lauroyl-CoA + Acetyl-CoA. Lauroyl-CoA + Acetyl-CoA <=> CoA + 3-Oxotetradecanoyl-CoA (R03858, EC 2.3.1.16). Catalysed by acetyl-CoA acyltransferase: RE735_04240.
9. Lauroyl-CoA => 2-trans-Dodecenoyl-CoA. Reaction R03857. No gene is listed for this step.
10. 2-trans-Dodecenoyl-CoA <=> (S)-3-Hydroxydodecanoyl-CoA. (S)-3-Hydroxydodecanoyl-CoA <=> 2-trans-Dodecenoyl-CoA + H2O (R04170, EC 4.2.1.17). Catalysed by enoyl-CoA hydratase: RE735_06820.
11. (S)-3-Hydroxydodecanoyl-CoA <=> 3-Oxododecanoyl-CoA. (S)-3-Hydroxydodecanoyl-CoA + NAD+ <=> 3-Oxododecanoyl-CoA + NADH + H+ (R04741, EC 1.1.1.35). Catalysed by 3-hydroxyacyl-CoA dehydrogenase: RE735_04235.
12. 3-Oxododecanoyl-CoA <=> Decanoyl-CoA + Acetyl-CoA. Decanoyl-CoA + Acetyl-CoA <=> CoA + 3-Oxododecanoyl-CoA (R04742, EC 2.3.1.16). Catalysed by acetyl-CoA acyltransferase: RE735_04240.
13. Decanoyl-CoA => trans-Dec-2-enoyl-CoA. Reaction R04754. No gene is listed for this step.
14. trans-Dec-2-enoyl-CoA <=> (S)-Hydroxydecanoyl-CoA. (S)-Hydroxydecanoyl-CoA <=> trans-Dec-2-enoyl-CoA + H2O (R04744, EC 4.2.1.17). Catalysed by enoyl-CoA hydratase: RE735_06820.
15. (S)-Hydroxydecanoyl-CoA <=> 3-Oxodecanoyl-CoA. (S)-Hydroxydecanoyl-CoA + NAD+ <=> 3-Oxodecanoyl-CoA + NADH + H+ (R04743, EC 1.1.1.35). Catalysed by 3-hydroxyacyl-CoA dehydrogenase: RE735_04235.
16. 3-Oxodecanoyl-CoA <=> Octanoyl-CoA + Acetyl-CoA. Octanoyl-CoA + Acetyl-CoA <=> CoA + 3-Oxodecanoyl-CoA (R03778, EC 2.3.1.16). Catalysed by acetyl-CoA acyltransferase: RE735_04240.
17. Octanoyl-CoA => trans-Oct-2-enoyl-CoA. Reaction R03777. No gene is listed for this step.
18. trans-Oct-2-enoyl-CoA <=> (S)-3-Hydroxyoctanoyl-CoA. (S)-3-Hydroxyoctanoyl-CoA <=> trans-Oct-2-enoyl-CoA + H2O (R04746, EC 4.2.1.17). Catalysed by enoyl-CoA hydratase: RE735_06820.
19. (S)-3-Hydroxyoctanoyl-CoA <=> 3-Oxooctanoyl-CoA. (S)-3-Hydroxyoctanoyl-CoA + NAD+ <=> 3-Oxooctanoyl-CoA + NADH + H+ (R04745, EC 1.1.1.35). Catalysed by 3-hydroxyacyl-CoA dehydrogenase: RE735_04235.
20. 3-Oxooctanoyl-CoA <=> Hexanoyl-CoA + Acetyl-CoA. Hexanoyl-CoA + Acetyl-CoA <=> CoA + 3-Oxooctanoyl-CoA (R04747, EC 2.3.1.16). Catalysed by acetyl-CoA acyltransferase: RE735_04240.
21. Hexanoyl-CoA => trans-Hex-2-enoyl-CoA. Hexanoyl-CoA + FAD <=> trans-Hex-2-enoyl-CoA + FADH2 (R04751, EC 1.3.8.1). Catalysed by butyryl-CoA dehydrogenase: RE735_02415.
22. trans-Hex-2-enoyl-CoA <=> (S)-Hydroxyhexanoyl-CoA. Reaction R04749. No gene is listed for this step.
23. (S)-Hydroxyhexanoyl-CoA <=> 3-Oxohexanoyl-CoA. (S)-Hydroxyhexanoyl-CoA + NAD+ <=> 3-Oxohexanoyl-CoA + NADH + H+ (R04748, EC 1.1.1.35). Catalysed by 3-hydroxyacyl-CoA dehydrogenase: RE735_04235.
24. 3-Oxohexanoyl-CoA <=> Butanoyl-CoA + Acetyl-CoA. Acetyl-CoA + Butanoyl-CoA <=> CoA + 3-Oxohexanoyl-CoA (R01177, EC 2.3.1.16, 2.3.1.9). Catalysed by acetyl-CoA C-acetyltransferase: RE735_02400; acetyl-CoA acyltransferase: RE735_04240.
25. Butanoyl-CoA <=> Crotonoyl-CoA. Butanoyl-CoA + FAD <=> FADH2 + Crotonoyl-CoA (R01175, EC 1.3.8.1). Catalysed by butyryl-CoA dehydrogenase: RE735_02415.
26. Crotonoyl-CoA <=> (S)-3-Hydroxybutanoyl-CoA. (S)-3-Hydroxybutanoyl-CoA <=> Crotonoyl-CoA + H2O (R03026, EC 4.2.1.17). Catalysed by enoyl-CoA hydratase: RE735_06820.
27. (S)-3-Hydroxybutanoyl-CoA <=> Acetoacetyl-CoA. (S)-3-Hydroxybutanoyl-CoA + NAD+ <=> Acetoacetyl-CoA + NADH + H+ (R01975, EC 1.1.1.35). Catalysed by 3-hydroxyacyl-CoA dehydrogenase: RE735_04235.
28. Acetoacetyl-CoA <=> Acetyl-CoA. 2 Acetyl-CoA <=> CoA + Acetoacetyl-CoA (R00238, EC 2.3.1.16, 2.3.1.9). Catalysed by acetyl-CoA C-acetyltransferase: RE735_02400; acetyl-CoA acyltransferase: RE735_04240.

[Further reactions]
Hexadecanoic acid => Palmitoyl-CoA. ATP + Hexadecanoic acid + CoA <=> AMP + Palmitoyl-CoA + Diphosphate (R01280, EC 6.2.1.3). Catalysed by long-chain-fatty-acid---CoA ligase: RE735_06810, RE735_14395.
Hexadecanoyl-[acp] => 3-Oxostearoyl-[acp]. Hexadecanoyl-[acp] + Malonyl-[acyl-carrier protein] <=> 3-Oxostearoyl-[acp] + Acyl-carrier protein + CO2 (R07762, EC 2.3.1.179). Catalysed by 3-oxoacyl-[acyl-carrier-protein] synthase II: fabF.
3-Oxostearoyl-[acp] => (3R)-3-Hydroxyoctadecanoyl-[acyl-carrier protein]. 3-Oxostearoyl-[acp] + NADPH + H+ <=> (3R)-3-Hydroxyoctadecanoyl-[acyl-carrier protein] + NADP+ (R07763, EC 1.1.1.100). Catalysed by 3-oxoacyl-[acyl-carrier protein] reductase: RE735_06515, RE735_11370, fabG, RE735_12945.
(3R)-3-Hydroxyoctadecanoyl-[acyl-carrier protein] => (2E)-Octadecenoyl-[acp]. (3R)-3-Hydroxyoctadecanoyl-[acyl-carrier protein] <=> (2E)-Octadecenoyl-[acp] + H2O (R07764, EC 2.3.1.-, 4.2.1.-). Catalysed by 3-hydroxyacyl-[acyl-carrier-protein] dehydratase: fabZ.
(2E)-Octadecenoyl-[acp] => Octadecanoyl-[acyl-carrier protein]. (2E)-Octadecenoyl-[acp] + NADH + H+ <=> Octadecanoyl-[acyl-carrier protein] + NAD+ (R07765, EC 1.3.1.9). Catalysed by enoyl-[acyl-carrier protein] reductase I: fabI.

[Modules complete in this genome]
beta-Oxidation, acyl-CoA synthesis (M00086)
Fatty acid biosynthesis, initiation (M00082)
Fatty acid biosynthesis, elongation (M00083)
